Naphthalene degradation in Rhizobium fredii (strain HH103)
Subsystem of Path2Models BMID000000141932, a genome-scale metabolic model of Rhizobium fredii (strain HH103). It holds 2 reactions and 6 genes.
The model assigns no subsystems; reactions are grouped by the KEGG pathway of their KEGG reaction, so a group may be only a fragment of its pathway. Arrows are two-way because the pipeline did not curate directions.

1. 1-hydroxymethylnaphthalene:NAD+ oxidoreductase (MNXR16994_i), EC 1.1.1.1
   H(+) + NADH(2-) + 1-naphthaldehyde ⇌ (1-naphthyl)methanol + NAD(+)  (intracellular)
   Genes: SFHH103_00447 or SFHH103_00629 or SFHH103_01113 or SFHH103_04878 or SFHH103_04903 or SFHH103_05907

2. (2-naphthyl)methanol:NAD+ oxidoreductase (MNXR12173_i), EC 1.1.1.1, 1.1.1.90
   H(+) + NADH(2-) + 2-naphthaldehyde ⇌ (2-naphthyl)methanol + NAD(+)  (intracellular)
   Genes: SFHH103_00447 or SFHH103_00629 or SFHH103_01113 or SFHH103_04878 or SFHH103_04903 or SFHH103_05907